Metabolic pathways - Paralysiella testudinis (part 3 of 6)
KEGG pathway ptes01100
Organism: Paralysiella testudinis (Prokaryotes > Bacteria > Betaproteobacteria > Paralysiella)
Derived from the reference map by orthology, which does not show that the pathway is active here.

## Glycine cleavage system (module M00621, complete in this genome)
(1) Glycine + Lipoylprotein <=> [Protein]-S8-aminomethyldihydrolipoyllysine + CO2 (R03425, EC 1.4.4.2). Catalysed by glycine cleavage system P protein (glycine dehydrogenase): gcvP (JQU52_12730).
(2) [Protein]-S8-aminomethyldihydrolipoyllysine + Tetrahydrofolate <=> Dihydrolipoylprotein + 5,10-Methylenetetrahydrofolate + Ammonia (R04125, EC 2.1.2.10). Catalysed by glycine cleavage system T protein (aminomethyltransferase): gcvT (JQU52_12790).
(3) Dihydrolipoylprotein <=> Lipoylprotein. Dihydrolipoylprotein + NAD+ <=> Lipoylprotein + NADH + H+ (R03815, EC 1.8.1.4). Catalysed by dihydrolipoyl dehydrogenase: lpdA, JQU52_09760.
(4) From the substrate of step 2: Glycine + Tetrahydrofolate <=> Ammonia + 5,10-Methylenetetrahydrofolate. Glycine + Tetrahydrofolate + NAD+ <=> 5,10-Methylenetetrahydrofolate + Ammonia + CO2 + NADH + H+ (R01221, EC 1.4.1.27). Catalysed by glycine cleavage system P protein (glycine dehydrogenase): gcvP; dihydrolipoyl dehydrogenase: lpdA, JQU52_09760; glycine cleavage system T protein (aminomethyltransferase): gcvT; glycine cleavage system H protein: gcvH (JQU52_12785).

## Galactose degradation, Leloir pathway, galactose => alpha-D-glucose-1P (module M00632, complete in this genome)
(1) D-Galactose <=> alpha-D-Galactose (R10619, EC 5.1.3.3). Catalysed by aldose 1-epimerase: JQU52_09960.
(2) alpha-D-Galactose <=> alpha-D-Galactose 1-phosphate. ATP + alpha-D-Galactose <=> ADP + alpha-D-Galactose 1-phosphate (R01092, EC 2.7.1.6). Catalysed by galactokinase: galK (JQU52_11865).
(3) alpha-D-Galactose 1-phosphate + UDP-glucose <=> UDP-alpha-D-galactose + D-Glucose 1-phosphate. UDP-glucose + alpha-D-Galactose 1-phosphate <=> D-Glucose 1-phosphate + UDP-alpha-D-galactose (R00955, EC 2.7.7.12). Catalysed by UDPglucose--hexose-1-phosphate uridylyltransferase: JQU52_11860.
(4) UDP-alpha-D-galactose <=> UDP-glucose. UDP-glucose <=> UDP-alpha-D-galactose (R00291, EC 5.1.3.2). Catalysed by UDP-glucose 4-epimerase: galE (JQU52_10465).

## Leucine biosynthesis, 2-oxoisovalerate => 2-oxoisocaproate (module M00432, complete in this genome)
(1) 3-Methyl-2-oxobutanoic acid + Acetyl-CoA <=> alpha-Isopropylmalate. alpha-Isopropylmalate + CoA <=> Acetyl-CoA + 3-Methyl-2-oxobutanoic acid + H2O (R01213, EC 2.3.3.13). Catalysed by 2-isopropylmalate synthase: JQU52_12670.
(2) alpha-Isopropylmalate => (2R,3S)-3-Isopropylmalate. alpha-Isopropylmalate <=> 2-Isopropylmaleate + H2O (R03968, EC 4.2.1.33). Catalysed by 3-isopropylmalate/(R)-2-methylmalate dehydratase large subunit: leuC (JQU52_07880); 3-isopropylmalate/(R)-2-methylmalate dehydratase small subunit: leuD (JQU52_07865). Then: (2R,3S)-3-Isopropylmalate <=> 2-Isopropylmaleate + H2O (R04001, EC 4.2.1.33). Catalysed by 3-isopropylmalate/(R)-2-methylmalate dehydratase large subunit: leuC; 3-isopropylmalate/(R)-2-methylmalate dehydratase small subunit: leuD.
(3) (2R,3S)-3-Isopropylmalate <=> 4-Methyl-2-oxopentanoate. (2R,3S)-3-Isopropylmalate + NAD+ <=> (2S)-2-Isopropyl-3-oxosuccinate + NADH + H+ (R04426, EC 1.1.1.85). Catalysed by 3-isopropylmalate dehydrogenase: leuB (JQU52_07855). Then: 4-Methyl-2-oxopentanoate + CO2 <=> (2S)-2-Isopropyl-3-oxosuccinate (R01652). Non-enzymatic.

## Fatty acid biosynthesis, initiation (module M00082, complete in this genome)
(1) Acetyl-CoA <=> Malonyl-CoA. ATP + Acetyl-CoA + HCO3- <=> ADP + Orthophosphate + Malonyl-CoA (R00742, EC 6.4.1.2). Catalysed by acetyl-CoA carboxylase, biotin carboxylase subunit: JQU52_01345, accC (JQU52_07465); acetyl-CoA carboxylase carboxyl transferase subunit alpha: JQU52_07510; acetyl-CoA carboxylase carboxyl transferase subunit beta: JQU52_08260; acetyl-CoA carboxylase biotin carboxyl carrier protein: JQU52_01340, JQU52_07470.
(2) Malonyl-CoA <=> Malonyl-[acyl-carrier protein]. Malonyl-CoA + Acyl-carrier protein <=> CoA + Malonyl-[acyl-carrier protein] (R01626, EC 2.3.1.39). Catalysed by [acyl-carrier-protein] S-malonyltransferase: fabD (JQU52_04475).
(3) From the substrate of step 1: Acetyl-CoA <=> Acetyl-[acyl-carrier protein]. Reaction R01624. No gene is listed for this step.
(4) Acetyl-[acyl-carrier protein] + Malonyl-[acyl-carrier protein] <=> Acetoacetyl-[acp]. Reaction R04355 (JQU52_00615, JQU52_04050, fabF, JQU52_00600), as in step 1 of module M00083.
Alternative to steps 3-4: Acetyl-CoA + Malonyl-[acyl-carrier protein] <=> Acetoacetyl-[acp]. Acetyl-CoA + Malonyl-[acyl-carrier protein] <=> Acetoacetyl-[acp] + CoA + CO2 (R10707, EC 2.3.1.180). Catalysed by 3-oxoacyl-[acyl-carrier-protein] synthase III: JQU52_04020, JQU52_04480.

## dTDP-L-Rha biosynthesis, Glc-1P => dTDP-L-Rha (module M00793, complete in this genome)
(1) D-Glucose 1-phosphate <=> dTDP-glucose. dTTP + D-Glucose 1-phosphate <=> Diphosphate + dTDP-glucose (R02328, EC 2.7.7.24). Catalysed by glucose-1-phosphate thymidylyltransferase: rfbA (JQU52_00520).
(2) dTDP-glucose <=> dTDP-4-oxo-6-deoxy-D-glucose. dTDP-glucose <=> dTDP-4-oxo-6-deoxy-D-glucose + H2O (R06513, EC 4.2.1.46). Catalysed by dTDP-glucose 4,6-dehydratase: rfbB (JQU52_00515).
(3) dTDP-4-oxo-6-deoxy-D-glucose <=> dTDP-4-dehydro-beta-L-rhamnose (R06514, EC 5.1.3.13). Catalysed by dTDP-4-dehydrorhamnose 3,5-epimerase: rfbC (JQU52_00525).
(4) dTDP-4-dehydro-beta-L-rhamnose <=> dTDP-L-rhamnose. dTDP-L-rhamnose + NADP+ <=> dTDP-4-dehydro-beta-L-rhamnose + NADPH + H+ (R02777, EC 1.1.1.133). Catalysed by dTDP-4-dehydrorhamnose reductase: rfbD (JQU52_10460).

## Lipoic acid biosynthesis, plants and bacteria, octanoyl-ACP => dihydrolipoyl-E2/H (module M00881, complete in this genome)
(1) Octanoyl-[acp] <=> [Lipoyl-carrier protein E2]-N6-octanoyl-L-lysine. Octanoyl-[acp] + Lipoyl-carrier protein E2 <=> [Lipoyl-carrier protein E2]-N6-octanoyl-L-lysine + Acyl-carrier protein (R12427, EC 2.3.1.181). Catalysed by lipoyl(octanoyl) transferase: lipB (JQU52_06040).
(2) [Lipoyl-carrier protein E2]-N6-octanoyl-L-lysine <=> Enzyme N6-(dihydrolipoyl)lysine. [Lipoyl-carrier protein E2]-N6-octanoyl-L-lysine + [Fe-S] cluster scaffold protein carrying a [4Fe-4S]2+ cluster + 2 S-Adenosyl-L-methionine + 2 Reduced [2Fe-2S] ferredoxin + 8 H+ <=> Enzyme N6-(dihydrolipoyl)lysine + [Fe-S] cluster scaffold protein + 2 Hydrogen sulfide + 4 Fe2+ + 2 L-Methionine + 2 5'-Deoxyadenosine + 2 Oxidized [2Fe-2S] ferredoxin (R12423, EC 2.8.1.8). Catalysed by lipoyl synthase: lipA (JQU52_06045).
(3) From the substrate of step 1: Octanoyl-[acp] <=> [Glycine cleavage system H]-N6-octanoyl-L-lysine. Octanoyl-[acp] + Glycine cleavage system H <=> [Glycine cleavage system H]-N6-octanoyl-L-lysine + Acyl-carrier protein (R12428, EC 2.3.1.181). Catalysed by lipoyl(octanoyl) transferase: lipB.
(4) [Glycine cleavage system H]-N6-octanoyl-L-lysine <=> Dihydrolipoylprotein. [Glycine cleavage system H]-N6-octanoyl-L-lysine + [Fe-S] cluster scaffold protein carrying a [4Fe-4S]2+ cluster + 2 S-Adenosyl-L-methionine + 2 Reduced [2Fe-2S] ferredoxin + 8 H+ <=> Dihydrolipoylprotein + [Fe-S] cluster scaffold protein + 2 Hydrogen sulfide + 4 Fe2+ + 2 L-Methionine + 2 5'-Deoxyadenosine + 2 Oxidized [2Fe-2S] ferredoxin (R12424, EC 2.8.1.8). Catalysed by lipoyl synthase: lipA.

## UDP-MurNAc biosynthesis, anhMurNAc => UDP-MurNAc (module M00996, complete in this genome)
(1) 1,6-Anhydro-N-acetyl-beta-muramate <=> N-Acetylmuramic acid 6-phosphate. ATP + 1,6-Anhydro-N-acetyl-beta-muramate + H2O <=> ADP + N-Acetylmuramic acid 6-phosphate (R12755, EC 2.7.1.170). Catalysed by anhydro-N-acetylmuramic acid kinase: JQU52_00490.
(2) N-Acetylmuramic acid 6-phosphate <=> N-Acetylmuramate. N-Acetylmuramic acid 6-phosphate + H2O <=> N-Acetylmuramate + Orthophosphate (R11785, EC 3.1.3.105). Catalysed by N-acetyl-D-muramate 6-phosphate phosphatase: JQU52_07975.
(3) N-Acetylmuramate <=> N-Acetylmuramic acid alpha-1-phosphate. N-Acetylmuramate + ATP <=> N-Acetylmuramic acid alpha-1-phosphate + ADP (R11024, EC 2.7.1.221). Catalysed by N-acetylmuramate 1-kinase: JQU52_05220.
(4) N-Acetylmuramic acid alpha-1-phosphate <=> UDP-N-acetylmuramate. N-Acetylmuramic acid alpha-1-phosphate + UTP <=> UDP-N-acetylmuramate + Diphosphate (R11025, EC 2.7.7.99). Catalysed by N-acetyl-alpha-D-muramate 1-phosphate uridylyltransferase: JQU52_03905.

## Phenylalanine biosynthesis, chorismate => phenylpyruvate => phenylalanine (module M00024, complete in this genome)
(1) Chorismate <=> Prephenate (R01715, EC 5.4.99.5). Catalysed by chorismate mutase / prephenate dehydratase: pheA (JQU52_01570).
(2) Prephenate <=> Phenylpyruvate. Prephenate <=> Phenylpyruvate + H2O + CO2 (R01373, EC 4.2.1.51). Catalysed by chorismate mutase / prephenate dehydratase: pheA.
(3) Phenylpyruvate <=> L-Phenylalanine. L-Phenylalanine + 2-Oxoglutarate <=> Phenylpyruvate + L-Glutamate (R00694, EC 2.6.1.57, 2.6.1.9). Catalysed by histidinol-phosphate aminotransferase: JQU52_02140, JQU52_13920; aromatic-amino-acid transaminase: JQU52_07145.

## Tyrosine biosynthesis, chorismate => HPP => tyrosine (module M00025, complete in this genome)
(1) Chorismate <=> Prephenate. Reaction R01715 (pheA), as in step 1 of module M00024.
(2) Prephenate <=> 3-(4-Hydroxyphenyl)pyruvate. Prephenate + NAD+ <=> 3-(4-Hydroxyphenyl)pyruvate + CO2 + NADH + H+ (R01728, EC 1.3.1.12). Catalysed by prephenate dehydrogenase: JQU52_01705.
(3) 3-(4-Hydroxyphenyl)pyruvate <=> L-Tyrosine. L-Tyrosine + 2-Oxoglutarate <=> 3-(4-Hydroxyphenyl)pyruvate + L-Glutamate (R00734, EC 2.6.1.57, 2.6.1.9). Catalysed by histidinol-phosphate aminotransferase: JQU52_02140, JQU52_13920; aromatic-amino-acid transaminase: JQU52_07145.

## Proline biosynthesis, glutamate => proline (module M00015, complete in this genome)
(1) L-Glutamate <=> L-Glutamyl 5-phosphate. ATP + L-Glutamate <=> ADP + L-Glutamyl 5-phosphate (R00239, EC 2.7.2.11). Catalysed by glutamate 5-kinase: JQU52_02640.
(2) L-Glutamyl 5-phosphate <=> L-Glutamate 5-semialdehyde. L-Glutamate 5-semialdehyde + Orthophosphate + NADP+ <=> L-Glutamyl 5-phosphate + NADPH + H+ (R03313, EC 1.2.1.41). Catalysed by glutamate-5-semialdehyde dehydrogenase: JQU52_11775.
(3) L-Glutamate 5-semialdehyde <=> (S)-1-Pyrroline-5-carboxylate. L-Glutamate 5-semialdehyde <=> (S)-1-Pyrroline-5-carboxylate + H2O (R03314). Non-enzymatic.
(4) (S)-1-Pyrroline-5-carboxylate <=> L-Proline. L-Proline + NADP+ <=> (S)-1-Pyrroline-5-carboxylate + NADPH + H+ (R01251, EC 1.5.1.2). Catalysed by pyrroline-5-carboxylate reductase: JQU52_03880.

## UDP-Glc biosynthesis, Glc => UDP-Glc (module M00549, complete in this genome)
(1) alpha-D-Glucose <=> alpha-D-Glucose 6-phosphate. ATP + alpha-D-Glucose <=> ADP + alpha-D-Glucose 6-phosphate (R01786, EC 2.7.1.2). Catalysed by glucokinase: JQU52_06170.
(2) alpha-D-Glucose 6-phosphate <=> D-Glucose 1-phosphate. D-Glucose 1-phosphate <=> alpha-D-Glucose 6-phosphate (R00959, EC 5.4.2.2). Catalysed by phosphoglucomutase: JQU52_06810.
(3) D-Glucose 1-phosphate <=> UDP-glucose. UTP + D-Glucose 1-phosphate <=> Diphosphate + UDP-glucose (R00289, EC 2.7.7.9). Catalysed by UTP--glucose-1-phosphate uridylyltransferase: galU (JQU52_05870).

## Betaine biosynthesis, choline => betaine (module M00555, complete in this genome)
(1) Choline <=> Betaine aldehyde. Choline + Acceptor <=> Betaine aldehyde + Reduced acceptor (R01025, EC 1.1.99.1). Catalysed by choline dehydrogenase: betA (JQU52_09720).
(2) Betaine aldehyde <=> Betaine. Betaine aldehyde + NAD+ + H2O <=> Betaine + NADH + 2 H+ (R02565, EC 1.2.1.8). Catalysed by betaine-aldehyde dehydrogenase: betB (JQU52_09725). Alternatively: Betaine aldehyde + NADP+ + H2O <=> Betaine + NADPH + 2 H+ (R02566, EC 1.2.1.8). Catalysed by betaine-aldehyde dehydrogenase: betB.

## Phosphatidylethanolamine (PE) biosynthesis, PA => PS => PE (module M00093, complete in this genome)
(1) Phosphatidate <=> CDP-diacylglycerol. CTP + Phosphatidate <=> Diphosphate + CDP-diacylglycerol (R01799, EC 2.7.7.41). Catalysed by phosphatidate cytidylyltransferase: JQU52_01735, JQU52_04220.
(2) CDP-diacylglycerol <=> Phosphatidylserine. CDP-diacylglycerol + L-Serine <=> CMP + Phosphatidylserine (R01800, EC 2.7.8.8). Catalysed by CDP-diacylglycerol---serine O-phosphatidyltransferase: pssA (JQU52_04620).
(3) Phosphatidylserine <=> Phosphatidylethanolamine. Phosphatidylserine <=> Phosphatidylethanolamine + CO2 (R02055, EC 4.1.1.65). Catalysed by phosphatidylserine decarboxylase: JQU52_04610.

## Arginine biosynthesis, ornithine => arginine (module M00844, complete in this genome)
(1) Carbamoyl phosphate + L-Ornithine <=> L-Citrulline. Carbamoyl phosphate + L-Ornithine <=> Orthophosphate + L-Citrulline (R01398, EC 2.1.3.3). Catalysed by ornithine carbamoyltransferase: argF (JQU52_01580), JQU52_02935.
(2) L-Citrulline + L-Aspartate <=> N-(L-Arginino)succinate. ATP + L-Citrulline + L-Aspartate <=> AMP + Diphosphate + N-(L-Arginino)succinate (R01954, EC 6.3.4.5). Catalysed by argininosuccinate synthase: argG (JQU52_04525).
(3) N-(L-Arginino)succinate <=> L-Arginine + Fumarate. N-(L-Arginino)succinate <=> Fumarate + L-Arginine (R01086, EC 4.3.2.1). Catalysed by argininosuccinate lyase: argH (JQU52_08895).

## Cysteine biosynthesis, serine => cysteine (module M00021, complete in this genome)
(1) L-Serine <=> O-Acetyl-L-serine. L-Serine + Acetyl-CoA <=> O-Acetyl-L-serine + CoA (R00586, EC 2.3.1.30). Catalysed by serine O-acetyltransferase: cysE (JQU52_02625).
(2) O-Acetyl-L-serine + Hydrogen sulfide <=> L-Cysteine. O-Acetyl-L-serine + Hydrogen sulfide <=> L-Cysteine + Acetate (R00897, EC 2.5.1.47). Catalysed by cysteine synthase: cysK (JQU52_09365).

## Glutathione biosynthesis, glutamate => glutathione (module M00118, complete in this genome)
(1) L-Glutamate <=> gamma-L-Glutamyl-L-cysteine. ATP + L-Glutamate + L-Cysteine <=> ADP + Orthophosphate + gamma-L-Glutamyl-L-cysteine (R00894, EC 6.3.2.2). Catalysed by glutamate---cysteine ligase: gshA (JQU52_07885).
(2) gamma-L-Glutamyl-L-cysteine <=> Glutathione. ATP + gamma-L-Glutamyl-L-cysteine + Glycine <=> ADP + Orthophosphate + Glutathione (R00497, EC 6.3.2.3). Catalysed by glutathione synthase: gshB (JQU52_07900).

## Benzene degradation, benzene => catechol (module M00548, complete in this genome)
(1) Benzene <=> Phenol. Benzene + Oxygen + NADH + H+ <=> Phenol + NAD+ + H2O (R10042, EC 1.14.13.244). Catalysed by phenol/toluene 2-monooxygenase (NADH) P3/A3: JQU52_04830; phenol/toluene 2-monooxygenase (NADH) P1/A1: JQU52_04820; phenol/toluene 2-monooxygenase (NADH) P2/A2: JQU52_04825; phenol/toluene 2-monooxygenase (NADH) P4/A4: JQU52_04835; phenol/toluene 2-monooxygenase (NADH) P5/A5: JQU52_04840; phenol/toluene 2-monooxygenase (NADH) P0/A0: JQU52_04815.
(2) Phenol <=> Catechol. Phenol + Oxygen + NADH + H+ <=> Catechol + NAD+ + H2O (R10043, EC 1.14.13.244). Catalysed by phenol/toluene 2-monooxygenase (NADH) P3/A3: JQU52_04830; phenol/toluene 2-monooxygenase (NADH) P1/A1: JQU52_04820; phenol/toluene 2-monooxygenase (NADH) P2/A2: JQU52_04825; phenol/toluene 2-monooxygenase (NADH) P4/A4: JQU52_04835; phenol/toluene 2-monooxygenase (NADH) P5/A5: JQU52_04840; phenol/toluene 2-monooxygenase (NADH) P0/A0: JQU52_04815.

## Phosphate acetyltransferase-acetate kinase pathway, acetyl-CoA => acetate (module M00579, complete in this genome)
(1) Acetyl-CoA <=> Acetyl phosphate. Acetyl-CoA + Orthophosphate <=> CoA + Acetyl phosphate (R00230, EC 2.3.1.8). Catalysed by phosphate acetyltransferase: pta (JQU52_14495).
(2) Acetyl phosphate <=> Acetate. ATP + Acetate <=> ADP + Acetyl phosphate (R00315, EC 2.7.2.1). Catalysed by acetate kinase: JQU52_02495, JQU52_10940.

## Proline degradation, proline => glutamate (module M00970, complete in this genome)
(1) L-Proline <=> (S)-1-Pyrroline-5-carboxylate. L-Proline + Quinone <=> (S)-1-Pyrroline-5-carboxylate + Hydroquinone (R01253, EC 1.5.5.2). Catalysed by RHH-type transcriptional regulator, proline utilization regulon repressor / proline dehydrogenase / delta 1-pyrroline-5-carboxylate dehydrogenase: putA (JQU52_10435).
(2) (S)-1-Pyrroline-5-carboxylate <=> L-Glutamate 5-semialdehyde. L-Glutamate 5-semialdehyde <=> (S)-1-Pyrroline-5-carboxylate + H2O (R03314). Non-enzymatic.
(3) L-Glutamate 5-semialdehyde <=> L-Glutamate. L-Glutamate 5-semialdehyde + NADP+ + H2O <=> L-Glutamate + NADPH + H+ (R13148, EC 1.2.1.88). Catalysed by RHH-type transcriptional regulator, proline utilization regulon repressor / proline dehydrogenase / delta 1-pyrroline-5-carboxylate dehydrogenase: putA.

## beta-Oxidation (module M00087, partly present)
(1) Palmitoyl-CoA <=> trans-Hexadec-2-enoyl-CoA. Palmitoyl-CoA + FAD <=> trans-Hexadec-2-enoyl-CoA + FADH2 (R01279, EC 1.3.8.7, 1.3.99.-). Catalysed by acyl-CoA dehydrogenase: JQU52_08490; acyl-CoA dehydrogenase: JQU52_02665.
(2) trans-Hexadec-2-enoyl-CoA <=> (S)-3-Hydroxyhexadecanoyl-CoA. Reaction R04738. No gene is listed for this step.
(3) (S)-3-Hydroxyhexadecanoyl-CoA <=> 3-Oxopalmitoyl-CoA. (S)-3-Hydroxyhexadecanoyl-CoA + NAD+ <=> 3-Oxopalmitoyl-CoA + NADH + H+ (R04737, EC 1.1.1.35). Catalysed by 3-hydroxyacyl-CoA dehydrogenase: JQU52_02655.
(4) 3-Oxopalmitoyl-CoA <=> Tetradecanoyl-CoA + Acetyl-CoA. Tetradecanoyl-CoA + Acetyl-CoA <=> CoA + 3-Oxopalmitoyl-CoA (R03991, EC 2.3.1.16). Catalysed by acetyl-CoA acyltransferase: JQU52_02650.
(5) Tetradecanoyl-CoA <=> trans-Tetradec-2-enoyl-CoA. Tetradecanoyl-CoA + FAD <=> trans-Tetradec-2-enoyl-CoA + FADH2 (R03990, EC 1.3.8.7, 1.3.99.-). Catalysed by acyl-CoA dehydrogenase: JQU52_08490; acyl-CoA dehydrogenase: JQU52_02665.
(6) trans-Tetradec-2-enoyl-CoA <=> (S)-3-Hydroxytetradecanoyl-CoA. Reaction R04740. No gene is listed for this step.
(7) (S)-3-Hydroxytetradecanoyl-CoA <=> 3-Oxotetradecanoyl-CoA. (S)-3-Hydroxytetradecanoyl-CoA + NAD+ <=> 3-Oxotetradecanoyl-CoA + NADH (R04739, EC 1.1.1.35). Catalysed by 3-hydroxyacyl-CoA dehydrogenase: JQU52_02655.
(8) 3-Oxotetradecanoyl-CoA <=> Lauroyl-CoA + Acetyl-CoA. Lauroyl-CoA + Acetyl-CoA <=> CoA + 3-Oxotetradecanoyl-CoA (R03858, EC 2.3.1.16). Catalysed by acetyl-CoA acyltransferase: JQU52_02650.
(9) Lauroyl-CoA <=> 2-trans-Dodecenoyl-CoA. Lauroyl-CoA + FAD <=> 2-trans-Dodecenoyl-CoA + FADH2 (R03857, EC 1.3.8.7, 1.3.99.-). Catalysed by acyl-CoA dehydrogenase: JQU52_08490; acyl-CoA dehydrogenase: JQU52_02665.
(10) 2-trans-Dodecenoyl-CoA <=> (S)-3-Hydroxydodecanoyl-CoA. Reaction R04170. No gene is listed for this step.
(11) (S)-3-Hydroxydodecanoyl-CoA <=> 3-Oxododecanoyl-CoA. (S)-3-Hydroxydodecanoyl-CoA + NAD+ <=> 3-Oxododecanoyl-CoA + NADH + H+ (R04741, EC 1.1.1.35). Catalysed by 3-hydroxyacyl-CoA dehydrogenase: JQU52_02655.
(12) 3-Oxododecanoyl-CoA <=> Decanoyl-CoA + Acetyl-CoA. Decanoyl-CoA + Acetyl-CoA <=> CoA + 3-Oxododecanoyl-CoA (R04742, EC 2.3.1.16). Catalysed by acetyl-CoA acyltransferase: JQU52_02650.
(13) Decanoyl-CoA <=> trans-Dec-2-enoyl-CoA. Decanoyl-CoA + FAD <=> trans-Dec-2-enoyl-CoA + FADH2 (R04754, EC 1.3.8.7, 1.3.99.-). Catalysed by acyl-CoA dehydrogenase: JQU52_08490; acyl-CoA dehydrogenase: JQU52_02665.
(14) trans-Dec-2-enoyl-CoA <=> (S)-Hydroxydecanoyl-CoA. Reaction R04744. No gene is listed for this step.
(15) (S)-Hydroxydecanoyl-CoA <=> 3-Oxodecanoyl-CoA. (S)-Hydroxydecanoyl-CoA + NAD+ <=> 3-Oxodecanoyl-CoA + NADH + H+ (R04743, EC 1.1.1.35). Catalysed by 3-hydroxyacyl-CoA dehydrogenase: JQU52_02655.
(16) 3-Oxodecanoyl-CoA <=> Octanoyl-CoA + Acetyl-CoA. Octanoyl-CoA + Acetyl-CoA <=> CoA + 3-Oxodecanoyl-CoA (R03778, EC 2.3.1.16). Catalysed by acetyl-CoA acyltransferase: JQU52_02650.
(17) Octanoyl-CoA <=> trans-Oct-2-enoyl-CoA. Octanoyl-CoA + FAD <=> trans-Oct-2-enoyl-CoA + FADH2 (R03777, EC 1.3.8.7, 1.3.99.-). Catalysed by acyl-CoA dehydrogenase: JQU52_08490; acyl-CoA dehydrogenase: JQU52_02665.
(18) trans-Oct-2-enoyl-CoA <=> (S)-3-Hydroxyoctanoyl-CoA. Reaction R04746. No gene is listed for this step.
(19) (S)-3-Hydroxyoctanoyl-CoA <=> 3-Oxooctanoyl-CoA. (S)-3-Hydroxyoctanoyl-CoA + NAD+ <=> 3-Oxooctanoyl-CoA + NADH + H+ (R04745, EC 1.1.1.35). Catalysed by 3-hydroxyacyl-CoA dehydrogenase: JQU52_02655.
(20) 3-Oxooctanoyl-CoA <=> Hexanoyl-CoA + Acetyl-CoA. Hexanoyl-CoA + Acetyl-CoA <=> CoA + 3-Oxooctanoyl-CoA (R04747, EC 2.3.1.16). Catalysed by acetyl-CoA acyltransferase: JQU52_02650.
(21) Hexanoyl-CoA <=> trans-Hex-2-enoyl-CoA. Hexanoyl-CoA + FAD <=> trans-Hex-2-enoyl-CoA + FADH2 (R04751, EC 1.3.8.7, 1.3.99.-). Catalysed by acyl-CoA dehydrogenase: JQU52_08490; acyl-CoA dehydrogenase: JQU52_02665.
(22) trans-Hex-2-enoyl-CoA <=> (S)-Hydroxyhexanoyl-CoA. Reaction R04749. No gene is listed for this step.
(23) (S)-Hydroxyhexanoyl-CoA <=> 3-Oxohexanoyl-CoA. (S)-Hydroxyhexanoyl-CoA + NAD+ <=> 3-Oxohexanoyl-CoA + NADH + H+ (R04748, EC 1.1.1.35). Catalysed by 3-hydroxyacyl-CoA dehydrogenase: JQU52_02655.
(24) 3-Oxohexanoyl-CoA <=> Butanoyl-CoA + Acetyl-CoA. Acetyl-CoA + Butanoyl-CoA <=> CoA + 3-Oxohexanoyl-CoA (R01177, EC 2.3.1.16, 2.3.1.9). Catalysed by acetyl-CoA C-acetyltransferase: JQU52_07180; acetyl-CoA acyltransferase: JQU52_02650.
(25) Butanoyl-CoA <=> Crotonoyl-CoA. Butanoyl-CoA + FAD <=> FADH2 + Crotonoyl-CoA (R01175, EC 1.3.8.7, 1.3.99.-). Catalysed by acyl-CoA dehydrogenase: JQU52_08490; acyl-CoA dehydrogenase: JQU52_02665.
(26) Crotonoyl-CoA <=> (S)-3-Hydroxybutanoyl-CoA. Reaction R03026. No gene is listed for this step.
(27) (S)-3-Hydroxybutanoyl-CoA <=> Acetoacetyl-CoA. (S)-3-Hydroxybutanoyl-CoA + NAD+ <=> Acetoacetyl-CoA + NADH + H+ (R01975, EC 1.1.1.35). Catalysed by 3-hydroxyacyl-CoA dehydrogenase: JQU52_02655.
(28) Acetoacetyl-CoA <=> Acetyl-CoA. 2 Acetyl-CoA <=> CoA + Acetoacetyl-CoA (R00238, EC 2.3.1.16, 2.3.1.9). Catalysed by acetyl-CoA C-acetyltransferase: JQU52_07180; acetyl-CoA acyltransferase: JQU52_02650.

## Reductive pentose phosphate cycle (Calvin cycle) (module M00165, partly present)
(1) CO2 + D-Ribulose 1,5-bisphosphate <=> 3-Phospho-D-glycerate. Reaction R00024. No gene is listed for this step.
(2) 3-Phospho-D-glycerate <=> 3-Phospho-D-glyceroyl phosphate. ATP + 3-Phospho-D-glycerate <=> ADP + 3-Phospho-D-glyceroyl phosphate (R01512, EC 2.7.2.3). Catalysed by phosphoglycerate kinase: JQU52_13610.
(3) 3-Phospho-D-glyceroyl phosphate <=> D-Glyceraldehyde 3-phosphate. D-Glyceraldehyde 3-phosphate + Orthophosphate + NAD+ <=> 3-Phospho-D-glyceroyl phosphate + NADH + H+ (R01061, EC 1.2.1.12). Catalysed by glyceraldehyde 3-phosphate dehydrogenase (phosphorylating): gap (JQU52_04650).
(4) D-Glyceraldehyde 3-phosphate <=> Glycerone phosphate (R01015, EC 5.3.1.1). Catalysed by triosephosphate isomerase (TIM): JQU52_13800.
(5) D-Glyceraldehyde 3-phosphate + Glycerone phosphate <=> D-Fructose 1,6-bisphosphate. D-Fructose 1,6-bisphosphate <=> Glycerone phosphate + D-Glyceraldehyde 3-phosphate (R01068, EC 4.1.2.13). Catalysed by fructose-bisphosphate aldolase, class II: JQU52_05170.
(6) D-Fructose 1,6-bisphosphate <=> D-Fructose 6-phosphate. D-Fructose 1,6-bisphosphate + H2O <=> D-Fructose 6-phosphate + Orthophosphate (R00762, EC 3.1.3.11). Catalysed by fructose-1,6-bisphosphatase I: JQU52_11415.
(7) D-Fructose 6-phosphate + D-Glyceraldehyde 3-phosphate <=> D-Erythrose 4-phosphate + D-Xylulose 5-phosphate. Reaction R01067 (tkt), as in step 8 of module M00004.
(8) D-Erythrose 4-phosphate + Glycerone phosphate <=> Sedoheptulose 1,7-bisphosphate. Sedoheptulose 1,7-bisphosphate <=> Glycerone phosphate + D-Erythrose 4-phosphate (R01829, EC 4.1.2.13). Catalysed by fructose-bisphosphate aldolase, class II: JQU52_05170.
(9) From the product of step 7: D-Erythrose 4-phosphate + D-Fructose 6-phosphate <=> Sedoheptulose 7-phosphate + D-Glyceraldehyde 3-phosphate. Reaction R08575 (tal), as in step 7 of module M00004.
(10) From the product of step 8: Sedoheptulose 1,7-bisphosphate <=> Sedoheptulose 7-phosphate. Reaction R01845. No gene is listed for this step.
(11) Sedoheptulose 7-phosphate + D-Glyceraldehyde 3-phosphate <=> D-Ribose 5-phosphate + D-Xylulose 5-phosphate. Reaction R01641 (tkt), as in step 6 of module M00004.
(12) D-Ribose 5-phosphate <=> D-Ribulose 5-phosphate. Reaction R01056 (rpiA), as in step 5 of module M00004.
(13) From the product of step 11: D-Xylulose 5-phosphate <=> D-Ribulose 5-phosphate. Reaction R01529 (rpe), as in step 4 of module M00004.
(14) D-Ribulose 5-phosphate <=> D-Ribulose 1,5-bisphosphate. Reaction R01523. No gene is listed for this step.

## KDO2-lipid A biosynthesis, Raetz pathway, LpxL-LpxM type (module M00060, partly present)
(1) UDP-N-acetyl-alpha-D-glucosamine <=> UDP-3-O-(3-hydroxytetradecanoyl)-N-acetylglucosamine. (3R)-3-Hydroxytetradecanoyl-[acyl-carrier protein] + UDP-N-acetyl-alpha-D-glucosamine <=> Acyl-carrier protein + UDP-3-O-(3-hydroxytetradecanoyl)-N-acetylglucosamine (R04567, EC 2.3.1.129). Catalysed by UDP-N-acetylglucosamine acyltransferase: lpxA (JQU52_04255).
(2) UDP-3-O-(3-hydroxytetradecanoyl)-N-acetylglucosamine <=> UDP-3-O-(3-hydroxytetradecanoyl)-D-glucosamine. UDP-3-O-(3-hydroxytetradecanoyl)-N-acetylglucosamine + H2O <=> UDP-3-O-(3-hydroxytetradecanoyl)-D-glucosamine + Acetate (R04587, EC 3.5.1.108). Catalysed by UDP-3-O-[3-hydroxymyristoyl] N-acetylglucosamine deacetylase: JQU52_03095.
(3) UDP-3-O-(3-hydroxytetradecanoyl)-D-glucosamine <=> UDP-2,3-bis(3-hydroxytetradecanoyl)glucosamine. UDP-3-O-(3-hydroxytetradecanoyl)-D-glucosamine + (3R)-3-Hydroxytetradecanoyl-[acyl-carrier protein] <=> UDP-2,3-bis(3-hydroxytetradecanoyl)glucosamine + Acyl-carrier protein (R04550, EC 2.3.1.191). Catalysed by UDP-3-O-[3-hydroxymyristoyl] glucosamine N-acyltransferase: lpxD (JQU52_04245).
(4) UDP-2,3-bis(3-hydroxytetradecanoyl)glucosamine <=> Lipid X. UDP-2,3-bis(3-hydroxytetradecanoyl)glucosamine + H2O <=> UMP + Lipid X (R04549, EC 3.6.1.54). Catalysed by UDP-2,3-diacylglucosamine hydrolase: JQU52_09795.
(5) UDP-2,3-bis(3-hydroxytetradecanoyl)glucosamine + Lipid X <=> Lipid A disaccharide. UDP-2,3-bis(3-hydroxytetradecanoyl)glucosamine + Lipid X <=> UDP + Lipid A disaccharide (R04606, EC 2.4.1.182). Catalysed by lipid-A-disaccharide synthase: lpxB (JQU52_03855).
(6) Lipid A disaccharide <=> 2,3,2'3'-Tetrakis(3-hydroxytetradecanoyl)-D-glucosaminyl-1,6-beta-D-glucosamine 1,4'-bisphosphate. ATP + Lipid A disaccharide <=> ADP + 2,3,2'3'-Tetrakis(3-hydroxytetradecanoyl)-D-glucosaminyl-1,6-beta-D-glucosamine 1,4'-bisphosphate (R04657, EC 2.7.1.130). Catalysed by tetraacyldisaccharide 4'-kinase: JQU52_13200.
(7) 2,3,2'3'-Tetrakis(3-hydroxytetradecanoyl)-D-glucosaminyl-1,6-beta-D-glucosamine 1,4'-bisphosphate <=> 3-Deoxy-D-manno-octulosonyl-lipid IV(A). 2,3,2'3'-Tetrakis(3-hydroxytetradecanoyl)-D-glucosaminyl-1,6-beta-D-glucosamine 1,4'-bisphosphate + CMP-3-deoxy-D-manno-octulosonate <=> 3-Deoxy-D-manno-octulosonyl-lipid IV(A) + CMP (R04658, EC 2.4.99.12). Catalysed by 3-deoxy-D-manno-octulosonic-acid transferase: waaA (JQU52_14370).
(8) 3-Deoxy-D-manno-octulosonyl-lipid IV(A) <=> KDO2-lipid IVA. 3-Deoxy-D-manno-octulosonyl-lipid IV(A) + CMP-3-deoxy-D-manno-octulosonate <=> KDO2-lipid IVA + CMP (R05074, EC 2.4.99.13). Catalysed by 3-deoxy-D-manno-octulosonic-acid transferase: waaA.
(9) KDO2-lipid IVA <=> Lauroyl-KDO2-lipid IV(A). Dodecanoyl-[acyl-carrier protein] + KDO2-lipid IVA <=> Lauroyl-KDO2-lipid IV(A) + Acyl-carrier protein (R05146, EC 2.3.1.241). Catalysed by Kdo2-lipid IVA lauroyltransferase/acyltransferase: JQU52_03020, JQU52_03180.
(10) Lauroyl-KDO2-lipid IV(A) <=> KDO2-lipid A. Reaction R05075. No gene is listed for this step.

## Reductive citrate cycle (Arnon-Buchanan cycle) (module M00173, partly present)
(1) Acetyl-CoA <=> Pyruvate. Reaction R01196 or R10866. No gene is listed for this step.
(2) Pyruvate <=> Phosphoenolpyruvate. ATP + Pyruvate + H2O <=> AMP + Phosphoenolpyruvate + Orthophosphate (R00199, EC 2.7.9.2). Catalysed by pyruvate, water dikinase: ppsA (JQU52_10490).
(3) Phosphoenolpyruvate <=> Oxaloacetate. Orthophosphate + Oxaloacetate <=> H2O + Phosphoenolpyruvate + CO2 (R00345, EC 4.1.1.31). Catalysed by phosphoenolpyruvate carboxylase: ppc (JQU52_13755).
(4) Oxaloacetate <=> (S)-Malate. Reaction R00342 (JQU52_08400), as in step 10 of module M00009.
(5) (S)-Malate <=> Fumarate. Reaction R01082 (JQU52_10320), as in step 9 of module M00009.
(6) Fumarate <=> Succinate. Reaction R02164 (JQU52_08420, JQU52_08425, sdhC, sdhD), as in step 8 of module M00009.
(7) Succinate <=> Succinyl-CoA. Reaction R00405 (sucD, sucC), as in step 7 of module M00009.
(8) Succinyl-CoA <=> 2-Oxoglutarate. Reaction R01197. No gene is listed for this step.
(9) 2-Oxoglutarate <=> Isocitrate. Reaction R00267 (icd), as in step 3 of module M00009.
(10) Isocitrate <=> cis-Aconitate. Reaction R01900 (acnB), as in step 2 of module M00009.
(11) cis-Aconitate <=> Citrate. Reaction R01325 (acnB), as in step 2 of module M00009.
(12) Citrate <=> (3S)-Citryl-CoA. Reaction R01322. No gene is listed for this step.
(13) (3S)-Citryl-CoA <=> Oxaloacetate + Acetyl-CoA. Reaction R00354. No gene is listed for this step.

## Riboflavin biosynthesis, plants and bacteria, GTP => riboflavin/FMN/FAD (module M00125, partly present)
(1) GTP <=> 2,5-Diamino-6-(5-phospho-D-ribosylamino)pyrimidin-4(3H)-one. GTP + 4 H2O <=> Formate + 2,5-Diamino-6-(5-phospho-D-ribosylamino)pyrimidin-4(3H)-one + 2 Orthophosphate (R00425, EC 3.5.4.25). Catalysed by GTP cyclohydrolase II: ribA (JQU52_09620); 3,4-dihydroxy 2-butanone 4-phosphate synthase / GTP cyclohydrolase II: ribB (JQU52_12045).
(2) 2,5-Diamino-6-(5-phospho-D-ribosylamino)pyrimidin-4(3H)-one <=> 5-Amino-6-(5'-phosphoribosylamino)uracil. 2,5-Diamino-6-(5-phospho-D-ribosylamino)pyrimidin-4(3H)-one + H2O <=> 5-Amino-6-(5'-phosphoribosylamino)uracil + Ammonia (R03459, EC 3.5.4.26). Catalysed by diaminohydroxyphosphoribosylaminopyrimidine deaminase / 5-amino-6-(5-phosphoribosylamino)uracil reductase: ribD (JQU52_10455).
(3) 5-Amino-6-(5'-phosphoribosylamino)uracil <=> 5-Amino-6-(5'-phospho-D-ribitylamino)uracil. 5-Amino-6-(5'-phospho-D-ribitylamino)uracil + NADP+ <=> 5-Amino-6-(5'-phosphoribosylamino)uracil + NADPH + H+ (R03458, EC 1.1.1.193). Catalysed by diaminohydroxyphosphoribosylaminopyrimidine deaminase / 5-amino-6-(5-phosphoribosylamino)uracil reductase: ribD.
(4) 5-Amino-6-(5'-phospho-D-ribitylamino)uracil <=> 5-Amino-6-(1-D-ribitylamino)uracil. Reaction R07280. No gene is listed for this step.
(5) New starting compound: D-Ribulose 5-phosphate <=> L-3,4-Dihydroxybutan-2-one 4-phosphate. D-Ribulose 5-phosphate <=> L-3,4-Dihydroxybutan-2-one 4-phosphate + Formate (R07281, EC 4.1.99.12). Catalysed by 3,4-dihydroxy 2-butanone 4-phosphate synthase / GTP cyclohydrolase II: ribB.
(6) 5-Amino-6-(1-D-ribitylamino)uracil + L-3,4-Dihydroxybutan-2-one 4-phosphate <=> 6,7-Dimethyl-8-(D-ribityl)lumazine. 5-Amino-6-(1-D-ribitylamino)uracil + L-3,4-Dihydroxybutan-2-one 4-phosphate <=> 6,7-Dimethyl-8-(D-ribityl)lumazine + 2 H2O + Orthophosphate (R04457, EC 2.5.1.78). Catalysed by 6,7-dimethyl-8-ribityllumazine synthase: JQU52_12070.
(7) 6,7-Dimethyl-8-(D-ribityl)lumazine <=> Riboflavin. 2 6,7-Dimethyl-8-(D-ribityl)lumazine <=> Riboflavin + 5-Amino-6-(1-D-ribitylamino)uracil (R00066, EC 2.5.1.9). Catalysed by riboflavin synthase: JQU52_12035.
(8) Riboflavin <=> FMN. ATP + Riboflavin <=> ADP + FMN (R00549, EC 2.7.1.26). Catalysed by riboflavin kinase / FMN adenylyltransferase: ribF (JQU52_00555).
(9) FMN <=> FAD. ATP + FMN <=> Diphosphate + FAD (R00161, EC 2.7.7.2). Catalysed by riboflavin kinase / FMN adenylyltransferase: ribF.

## Glycolysis (Embden-Meyerhof pathway), glucose => pyruvate (module M00001, partly present)
(1) alpha-D-Glucose <=> alpha-D-Glucose 6-phosphate. Reaction R01786 (JQU52_06170), as in step 1 of module M00549.
(2) alpha-D-Glucose 6-phosphate <=> D-Fructose 6-phosphate. Reaction R13199 (pgi), as in step 9 of module M00004.
(3) D-Fructose 6-phosphate <=> D-Fructose 1,6-bisphosphate. Reaction R00756 or R05805. No gene is listed for this step.
(4) D-Fructose 1,6-bisphosphate <=> Glycerone phosphate + D-Glyceraldehyde 3-phosphate. Reaction R01068 (JQU52_05170), as in step 5 of module M00165.
(5) Glycerone phosphate <=> D-Glyceraldehyde 3-phosphate. Reaction R01015 (JQU52_13800), as in step 4 of module M00165.
(6) D-Glyceraldehyde 3-phosphate <=> 3-Phospho-D-glyceroyl phosphate. Reaction R01061 (gap), as in step 3 of module M00165.
(7) 3-Phospho-D-glyceroyl phosphate <=> 3-Phospho-D-glycerate. Reaction R01512 (JQU52_13610), as in step 2 of module M00165.
(8) 3-Phospho-D-glycerate <=> 2-Phospho-D-glycerate. 2-Phospho-D-glycerate <=> 3-Phospho-D-glycerate (R01518, EC 5.4.2.12). Catalysed by 2,3-bisphosphoglycerate-independent phosphoglycerate mutase: JQU52_11320.
(9) 2-Phospho-D-glycerate <=> Phosphoenolpyruvate. 2-Phospho-D-glycerate <=> Phosphoenolpyruvate + H2O (R00658, EC 4.2.1.11). Catalysed by enolase 1/2/3: eno (JQU52_14060).
(10) Phosphoenolpyruvate <=> Pyruvate. Reaction R00200. No gene is listed for this step.

## Methionine biosynthesis, aspartate => homoserine => methionine (module M00017, partly present)
(1) L-Aspartate <=> 4-Phospho-L-aspartate. Reaction R00480 (JQU52_11385), as in step 1 of module M00016.
(2) 4-Phospho-L-aspartate <=> L-Aspartate 4-semialdehyde. Reaction R02291 (asd), as in step 2 of module M00016.
(3) L-Aspartate 4-semialdehyde <=> L-Homoserine. Reaction R01773 (JQU52_10720), as in step 3 of module M00018. Alternatively: Reaction R01775 (JQU52_10720), as in step 3 of module M00018.
(4) L-Homoserine <=> O-Succinyl-L-homoserine. Succinyl-CoA + L-Homoserine <=> CoA + O-Succinyl-L-homoserine (R01777, EC 2.3.1.46). Catalysed by homoserine O-acetyltransferase/O-succinyltransferase: JQU52_10800.
(5) O-Succinyl-L-homoserine <=> L-Cystathionine. O-Succinyl-L-homoserine + L-Cysteine <=> L-Cystathionine + Succinate (R03260, EC 2.5.1.48). Catalysed by cystathionine gamma-synthase: JQU52_12525.
(6) From the product of step 3: L-Homoserine <=> O-Phospho-L-homoserine. Reaction R01771 (thrB), as in step 4 of module M00018.
